# Biosynthesis of various antibiotics - Paraburkholderia sp. PGU19
KEGG pathway papg00998
Organism: Paraburkholderia sp. PGU19 (Prokaryotes > Bacteria > Betaproteobacteria > Burkholderiales)
The steps and any description are KEGG's general ones. This genome's genes are matched to them by orthology.
Only part of this genome's gene assignments is listed here.
Class: Metabolism > Biosynthesis of other secondary metabolites

[Reactions]
  Phosphoenolpyruvate <=> 3-Phosphonopyruvate (R00661, EC 5.4.2.9). Catalysed by phosphoenolpyruvate phosphomutase: pepM (PPGU19_058730).
